SRR9274925.asm1 (Gibbons-Lab/2021_microbiome_course_data): Histidine metabolism
Organism: an organism or community that the file does not name
13 reactions and 11 genes.
The model file names no subsystems; reactions are grouped by the subsystem or pathway that their identifiers have in BiGG, VMH, KEGG or MetaCyc, so a group may be only a fragment of its pathway.

- ATP + Alpha-D-Ribose 5-phosphate ⇌ AMP + H+ + 5-Phospho-alpha-D-ribose 1-diphosphate in the cytosol. Phosphoribosylpyrophosphate synthetase (EC 2.7.6.1), encoded by k141_24_87 or k141_25_5.
- ATP + 5-Phospho-alpha-D-ribose 1-diphosphate → Diphosphate + 1-(5-Phosphoribosyl)-ATP in the cytosol. ATP phosphoribosyltransferase (EC 2.4.2.17), encoded by k141_24_41.
- H2O + 1-(5-Phosphoribosyl)-ATP → H+ + Diphosphate + 1-(5-Phosphoribosyl)-AMP in the cytosol. Phosphoribosyl-ATP pyrophosphatase (EC 3.6.1.31), encoded by k141_21_8 or k141_24_42 or k141_24_51.
- H2O + 1-(5-Phosphoribosyl)-AMP → 1-(5-Phosphoribosyl)-5-[(5-phosphoribosylamino)methylideneamino]imidazole-4-carboxamide in the cytosol. Phosphoribosyl-AMP cyclohydrolase (EC 3.5.4.19), encoded by k141_21_8 or k141_24_51.
- 1-(5-Phosphoribosyl)-5-[(5-phosphoribosylamino)methylideneamino]imidazole-4-carboxamide ⇌ 5-[(5-phospho-1-deoxyribulos-1-ylamino)methylideneamino]-1-(5-phosphoribosyl)imidazole-4-carboxamide in the cytosol. 1-(5-phosphoribosyl)-5-[(5-phosphoribosylamino)methylideneamino)imidazole-4-carboxamide isomerase (EC 5.3.1.16), encoded by k141_21_3 or k141_24_52.
- L-Glutamine + 5-[(5-phospho-1-deoxyribulos-1-ylamino)methylideneamino]-1-(5-phosphoribosyl)imidazole-4-carboxamide → 5-Amino-1-(5-Phospho-D-ribosyl)imidazole-4-carboxamide + D-erythro-1-(Imidazol-4-yl)glycerol 3-phosphate + L-Glutamate + H+ in the cytosol. Imidazole-glycerol-3-phosphate synthase (EC 2.4.2.-, 4.1.3.-), encoded by k141_24_52 or (k141_21_4 and k141_24_52).
- D-erythro-1-(Imidazol-4-yl)glycerol 3-phosphate → H2O + 3-(Imidazol-4-yl)-2-oxopropyl phosphate in the cytosol. Imidazoleglycerol-phosphate dehydratase (EC 4.2.1.19), encoded by k141_21_6.
- L-Glutamate + 3-(Imidazol-4-yl)-2-oxopropyl phosphate → 2-Oxoglutarate + L-Histidinol phosphate in the cytosol. Histidinol-phosphate transaminase (EC 2.6.1.9), encoded by k141_21_7.
- H2O + L-Histidinol phosphate → L-Histidinol + Phosphate in the cytosol. Histidinol-phosphatase (EC 3.1.3.15), encoded by k141_21_6.
- H2O + L-Histidinol + 2 NAD+ → 3 H+ + L-Histidine + 2 NADH in the cytosol. Histidinol dehydrogenase, cytosol (EC 1.1.1.23), encoded by k141_21_8.
- H2O + L-Histidinol + 2 NAD+ → 3 H+ + L-Histidine + 2 NADH in the cytosol. Histidinol dehydrogenase (EC 1.1.1.23), encoded by k141_21_8.
- L-Histidinol + NAD+ ⇌ H+ + L-histidinal + NADH in the cytosol. Histidinol dehydrogenase step (Histidinal forming), encoded by k141_21_8.
- H2O + L-histidinal + NAD+ → 2 H+ + L-Histidine + NADH in the cytosol. Histidinol dehydrogenase (histidine forming), encoded by k141_21_8.

Genes: k141_24_41, k141_21_8, k141_21_6, k141_21_7, k141_24_52, k141_21_4, k141_24_51, k141_24_42, k141_21_3, k141_24_87, k141_25_5